SRR9274896.asm1 (Gibbons-Lab/2021_microbiome_course_data): Amino acid metabolism: Valine, Leucine and Isoleucine biosynthesis
Organism: an organism or community that the file does not name
3 reactions and 3 genes.
The model file names no subsystems; reactions are grouped by the subsystem or pathway that their identifiers have in BiGG, VMH, KEGG or MetaCyc, so a group may be only a fragment of its pathway.

1. Acetolactate synthase (step 2)
   2-(alpha-Hydroxyethyl)thiamine diphosphate + Pyruvate → (S)-2-Acetolactate + Thiamine diphosphate  (cytosol)
   Genes: k141_1206_13 or k141_1324_3

2. Ketol-acid reductoisomerase
   (S)-2-Aceto-2-hydroxybutanoate → (R)-3-Hydroxy-3-methyl-2-oxopentanoate  (cytosol)
   Genes: k141_1206_16

3. Ketol-acid reductoisomerase, (R)-2,3-Dihydroxy-3-methylpentanoate forming
   (R)-3-Hydroxy-3-methyl-2-oxopentanoate + H+ + NADPH → (R)-2,3-Dihydroxy-3-methylpentanoate + NADP+  (cytosol)
   Genes: k141_1206_16

Genes: k141_1206_13, k141_1324_3, k141_1206_16